GCA_000012845.1 (dienerlab/2026_strain_course): pyrimidine deoxyribonucleosides degradation
Organism: an organism or community that the file does not name
6 reactions and 2 genes.

1. Cytidine aminohydrolase (rxn01368_c0), EC 3.5.4.5
   H+ + H2O + Cytidine => NH3 + Uridine  (cytosol)

2. Deoxyguanosine:orthophosphate ribosyltransferase (rxn01446_c0), EC 2.4.2.1
   Phosphate + Deoxyguanosine <=> Guanine + deoxyribose-1-phosphate  (cytosol)
   Genes: CP000140_1_1103 or CP000140_1_1923

3. deoxyuridine:orthophosphate 2-deoxy-D-ribosyltransferase (rxn01799_c0), EC 2.4.2.1
   Phosphate + Deoxyuridine <=> Uracil + deoxyribose-1-phosphate  (cytosol)
   Genes: CP000140_1_1103 or CP000140_1_1923

4. Deoxyinosine:orthophosphate ribosyltransferase (rxn01985_c0), EC 2.4.2.1
   Phosphate + Deoxyinosine <=> HYXN + deoxyribose-1-phosphate  (cytosol)
   Genes: CP000140_1_1103 or CP000140_1_1923

5. Deoxycytidine aminohydrolase (rxn01800_c0), EC 3.5.4.5
   H+ + H2O + Deoxycytidine => NH3 + Deoxyuridine  (cytosol)

6. 5'-deoxy-5-fluorocytidine aminohydrolase (rxn11749_c0), EC 3.5.4.5
   H+ + H2O + 5'-Deoxy-5-fluorocytidine => NH3 + Doxifluridine  (cytosol)

Genes: CP000140_1_1103, CP000140_1_1923